AGORA2 Propionibacterium sp 409 HC1: Purine catabolism
Organism: Propionibacterium sp 409 HC1
10 reactions and 8 genes.
Reactions are grouped by the subsystem they have in other AGORA2 strains.

- 5-amino-1-(5-phospho-D-ribosyl)imidazole-4-carboxylate + H+ => 5-amino-1-(5-phospho-D-ribosyl)imidazole + CO2 in the cytoplasm. 5aizc decarboxylase (EC 4.1.1.21), encoded by (HMPREF9947_RS03160 and unknown gene) or HMPREF9947_RS03160.
- Adenosine + H2O + H+ => Inosine + Ammonium in the cytoplasm. Adenosine Deaminase (EC 3.5.4.4), encoded by HMPREF9947_RS00400.
- Inosine + phosphate <=> Hypoxanthine + alpha-D-Ribose 1-phosphate in the cytoplasm. Purine-Nucleoside Phosphorylase (Inosine) (EC 2.4.2.1, 2.4.2.15), encoded by HMPREF9947_RS03070.
- Deoxyinosine + phosphate <=> 2-Deoxy-D-ribose 1-phosphate + Hypoxanthine in the cytoplasm. Purine-Nucleoside Phosphorylase (Deoxyinosine) (EC 2.4.2.1, 2.4.2.4), encoded by HMPREF9947_RS03070.
- 2-deoxyadenosine + phosphate <=> 2-Deoxy-D-ribose 1-phosphate + Adenine in the cytoplasm. Purine-Nucleoside Phosphorylase (Deoxyadenosine) (EC 2.4.2.1), encoded by HMPREF9947_RS03070.
- Deoxyguanosine + phosphate <=> 2-Deoxy-D-ribose 1-phosphate + Guanine in the cytoplasm. Purine-Nucleoside Phosphorylase (Deoxyguanosine) (EC 2.4.2.1, 2.4.2.4), encoded by HMPREF9947_RS03070.
- Guanosine + phosphate <=> Guanine + alpha-D-Ribose 1-phosphate in the cytoplasm. Purine-Nucleoside Phosphorylase (Guanosine) (EC 2.4.2.1, 2.4.2.15), encoded by HMPREF9947_RS03070.
- Adenosine + H2O => Adenine + D-ribose in the cytoplasm. adenosine hydrolase (EC 3.2.2.8), encoded by HMPREF9947_RS0111520.
- H2O + IMP => Inosine + phosphate in the cytoplasm. 5-Nucleotidase (IMP) (EC 3.1.3.5, 3.1.3.99), encoded by HMPREF9947_RS00430 or HMPREF9947_RS12885.
- Diphosphate + Xanthosine 5-phosphate <=> 5-Phospho-alpha-D-ribose 1-diphosphate + Xanthine in the cytoplasm. Xanthine phosphoribosyltransferase, reversible (EC 2.4.2.22, 2.4.2.8), encoded by HMPREF9947_RS10255 or HMPREF9947_RS09530.

Genes: HMPREF9947_RS03160, HMPREF9947_RS00400, HMPREF9947_RS0111520, HMPREF9947_RS00430, HMPREF9947_RS12885, HMPREF9947_RS03070, HMPREF9947_RS10255, HMPREF9947_RS09530